Reactions with no subsystem in Saccharomyces cerevisiae S288C (part 67 of 84)
Subsystem of RBA model of The Consensus Genome-Scale Metabolic Model of Yeast (SchubertP/DeleteriousGenes), a genome-scale metabolic model of Saccharomyces cerevisiae S288C. It holds 5178 reactions and 1384 genes.

reaction | equation | compartment | EC | gene rule | PMID
PROD_YNR060W: production reaction for YNR060W (µmol) | 0.058 Ala-tRNA(Ala) [cytoplasm] + 1.438 GTP [cytoplasm] + 5.033 H2O [cytoplasm] + 0.012 Cys-tRNA(Cys) [cytoplasm] + 0.018 Asp-tRNA(Asp) [cytoplasm] + 0.037 Glu-tRNA(Glu) [cytoplasm] + 0.044 Phe-tRNA(Phe) [cytoplasm] + 0.044 Gly-tRNA(Gly) [cytoplasm] + 0.022 His-tRNA(His) [cytoplasm] + 0.05 Ile-tRNA(Ile) [cytoplasm] + 0.045 Lys-tRNA(Lys) [cytoplasm] + 0.075 Leu-tRNA(Leu) [cytoplasm] + 0.016 Met-tRNA(Met) [cytoplasm] + 0.032 Asn-tRNA(Asn) [cytoplasm] + 0.028 Pro-tRNA(Pro) [cytoplasm] + 0.017 Gln-tRNA(Gln) [cytoplasm] + 0.033 Arg-tRNA(Arg) [cytoplasm] + 0.044 Ser-tRNA(Ser) [cytoplasm] + 0.042 Thr-tRNA(Thr) [cytoplasm] + 0.045 Val-tRNA(Val) [cytoplasm] + 0.01 Trp-tRNA(Trp) [cytoplasm] + 0.047 Tyr-tRNA(Tyr) [cytoplasm] + 0.001 FAD [cytoplasm] + 3.595 ATP [cytoplasm] + 0.001 GPI anchored protein (1 short and 1 long chain FAs) [endoplasmic reticulum] + 0.002 protein N-glycosylated [cell envelope] → 0.058 tRNA(Ala) [cytoplasm] + 1.438 GDP [cytoplasm] + 5.033 phosphate [cytoplasm] + 5.752 H+ [cytoplasm] + 0.012 tRNA(Cys) [cytoplasm] + 0.018 tRNA(Asp) [cytoplasm] + 0.037 tRNA(Glu) [cytoplasm] + 0.044 tRNA(Phe) [cytoplasm] + 0.044 tRNA(Gly) [cytoplasm] + 0.022 tRNA(His) [cytoplasm] + 0.05 tRNA(Ile) [cytoplasm] + 0.045 tRNA(Lys) [cytoplasm] + 0.075 tRNA(Leu) [cytoplasm] + 0.016 tRNA(Met) [cytoplasm] + 0.032 tRNA(Asn) [cytoplasm] + 0.028 tRNA(Pro) [cytoplasm] + 0.017 tRNA(Gln) [cytoplasm] + 0.033 tRNA(Arg) [cytoplasm] + 0.044 tRNA(Ser) [cytoplasm] + 0.042 tRNA(Thr) [cytoplasm] + 0.045 tRNA(Val) [cytoplasm] + 0.01 tRNA(Trp) [cytoplasm] + 0.047 tRNA(Tyr) [cytoplasm] + 0.719 capacity pm_translation [cytoplasm] + 3.595 ADP [cytoplasm] + 0.03595 capacity pm_folding [cytoplasm] + 0.003 protein [endoplasmic reticulum] + 0.719 capacity pm_secretion [cytoplasm] + macromolecule YNR060W (P53746) [cell envelope] | several | - | - | -
V_EC_r_4275_iso4: r_4275_iso4_enzyme concentration (µmol) | macromolecule YNR060W (P53746) [cell envelope] + 45 fwd efficiency r_4275_iso4_enzyme [cytoplasm] + 45 rev efficiency r_4275_iso4_enzyme [cytoplasm] → 0.719 compartment density for ce [cell envelope] + 0.719 compartment density for cell [cell] | several | - | FRE4 | -
PROD_YNR067C: production reaction for YNR067C (µmol) | 0.066 Ala-tRNA(Ala) [cytoplasm] + 2.234 GTP [cytoplasm] + 3.351 H2O [cytoplasm] + 0.002 Cys-tRNA(Cys) [cytoplasm] + 0.055 Asp-tRNA(Asp) [cytoplasm] + 0.051 Glu-tRNA(Glu) [cytoplasm] + 0.04 Phe-tRNA(Phe) [cytoplasm] + 0.06 Gly-tRNA(Gly) [cytoplasm] + 0.014 His-tRNA(His) [cytoplasm] + 0.068 Ile-tRNA(Ile) [cytoplasm] + 0.031 Lys-tRNA(Lys) [cytoplasm] + 0.092 Leu-tRNA(Leu) [cytoplasm] + 0.022 Met-tRNA(Met) [cytoplasm] + 0.066 Asn-tRNA(Asn) [cytoplasm] + 0.041 Pro-tRNA(Pro) [cytoplasm] + 0.044 Gln-tRNA(Gln) [cytoplasm] + 0.016 Arg-tRNA(Arg) [cytoplasm] + 0.197 Ser-tRNA(Ser) [cytoplasm] + 0.109 Thr-tRNA(Thr) [cytoplasm] + 0.069 Val-tRNA(Val) [cytoplasm] + 0.013 Trp-tRNA(Trp) [cytoplasm] + 0.061 Tyr-tRNA(Tyr) [cytoplasm] + 1.117 ATP [cytoplasm] → 0.066 tRNA(Ala) [cytoplasm] + 2.234 GDP [cytoplasm] + 3.351 phosphate [cytoplasm] + 4.468 H+ [cytoplasm] + 0.002 tRNA(Cys) [cytoplasm] + 0.055 tRNA(Asp) [cytoplasm] + 0.051 tRNA(Glu) [cytoplasm] + 0.04 tRNA(Phe) [cytoplasm] + 0.06 tRNA(Gly) [cytoplasm] + 0.014 tRNA(His) [cytoplasm] + 0.068 tRNA(Ile) [cytoplasm] + 0.031 tRNA(Lys) [cytoplasm] + 0.092 tRNA(Leu) [cytoplasm] + 0.022 tRNA(Met) [cytoplasm] + 0.066 tRNA(Asn) [cytoplasm] + 0.041 tRNA(Pro) [cytoplasm] + 0.044 tRNA(Gln) [cytoplasm] + 0.016 tRNA(Arg) [cytoplasm] + 0.197 tRNA(Ser) [cytoplasm] + 0.109 tRNA(Thr) [cytoplasm] + 0.069 tRNA(Val) [cytoplasm] + 0.013 tRNA(Trp) [cytoplasm] + 0.061 tRNA(Tyr) [cytoplasm] + 1.117 capacity pm_translation [cytoplasm] + 1.117 ADP [cytoplasm] + 0.05585 capacity pm_folding [cytoplasm] + macromolecule YNR067C (P53753) [extracellular] | several | - | - | -
V_EC_13BGHe_iso4: 13BGHe_iso4_enzyme concentration (µmol) | macromolecule YNR067C (P53753) [extracellular] + 27.576 fwd efficiency 13BGHe_iso4_enzyme [cytoplasm] → 1.117 compartment density for cell [cell] | several | - | DSE4 | -
PROD_YNR072W: production reaction for YNR072W (µmol) | 0.034 Ala-tRNA(Ala) [cytoplasm] + 1.128 GTP [cytoplasm] + 3.948 H2O [cytoplasm] + 0.014 Cys-tRNA(Cys) [cytoplasm] + 0.021 Asp-tRNA(Asp) [cytoplasm] + 0.028 Glu-tRNA(Glu) [cytoplasm] + 0.04 Phe-tRNA(Phe) [cytoplasm] + 0.054 Gly-tRNA(Gly) [cytoplasm] + 0.006 His-tRNA(His) [cytoplasm] + 0.048 Ile-tRNA(Ile) [cytoplasm] + 0.029 Lys-tRNA(Lys) [cytoplasm] + 0.053 Leu-tRNA(Leu) [cytoplasm] + 0.016 Met-tRNA(Met) [cytoplasm] + 0.016 Asn-tRNA(Asn) [cytoplasm] + 0.024 Pro-tRNA(Pro) [cytoplasm] + 0.014 Gln-tRNA(Gln) [cytoplasm] + 0.019 Arg-tRNA(Arg) [cytoplasm] + 0.041 Ser-tRNA(Ser) [cytoplasm] + 0.027 Thr-tRNA(Thr) [cytoplasm] + 0.042 Val-tRNA(Val) [cytoplasm] + 0.013 Trp-tRNA(Trp) [cytoplasm] + 0.025 Tyr-tRNA(Tyr) [cytoplasm] + 2.82 ATP [cytoplasm] + 0.001 GPI anchored protein (1 short and 1 long chain FAs) [endoplasmic reticulum] + 0.002 protein N-glycosylated [cell envelope] → 0.034 tRNA(Ala) [cytoplasm] + 1.128 GDP [cytoplasm] + 3.948 phosphate [cytoplasm] + 4.512 H+ [cytoplasm] + 0.014 tRNA(Cys) [cytoplasm] + 0.021 tRNA(Asp) [cytoplasm] + 0.028 tRNA(Glu) [cytoplasm] + 0.04 tRNA(Phe) [cytoplasm] + 0.054 tRNA(Gly) [cytoplasm] + 0.006 tRNA(His) [cytoplasm] + 0.048 tRNA(Ile) [cytoplasm] + 0.029 tRNA(Lys) [cytoplasm] + 0.053 tRNA(Leu) [cytoplasm] + 0.016 tRNA(Met) [cytoplasm] + 0.016 tRNA(Asn) [cytoplasm] + 0.024 tRNA(Pro) [cytoplasm] + 0.014 tRNA(Gln) [cytoplasm] + 0.019 tRNA(Arg) [cytoplasm] + 0.041 tRNA(Ser) [cytoplasm] + 0.027 tRNA(Thr) [cytoplasm] + 0.042 tRNA(Val) [cytoplasm] + 0.013 tRNA(Trp) [cytoplasm] + 0.025 tRNA(Tyr) [cytoplasm] + 0.564 capacity pm_translation [cytoplasm] + 2.82 ADP [cytoplasm] + 0.0282 capacity pm_folding [cytoplasm] + 0.003 protein [endoplasmic reticulum] + 0.564 capacity pm_secretion [cytoplasm] + macromolecule YNR072W (P53631) [cell envelope] | several | - | - | -
V_EC_SBT_Lt_iso4: SBT_Lt_iso4_enzyme concentration (µmol) | macromolecule YNR072W (P53631) [cell envelope] + 45 rev efficiency SBT_Lt_iso4_enzyme [cytoplasm] → 0.564 compartment density for ce [cell envelope] + 0.564 compartment density for cell [cell] | several | - | HXT17 | -
V_EC_FRUt2_iso14: FRUt2_iso14_enzyme concentration (µmol) | macromolecule YNR072W (P53631) [cell envelope] → 0.564 compartment density for ce [cell envelope] + 0.564 compartment density for cell [cell] | several | - | HXT17 | -
V_EC_SRB_Lt_iso12: SRB_Lt_iso12_enzyme concentration (µmol) | macromolecule YNR072W (P53631) [cell envelope] + 45 rev efficiency SRB_Lt_iso12_enzyme [cytoplasm] → 0.564 compartment density for ce [cell envelope] + 0.564 compartment density for cell [cell] | several | - | HXT17 | -
V_EC_GLCt1_iso19: GLCt1_iso19_enzyme concentration (µmol) | macromolecule YNR072W (P53631) [cell envelope] + 204.61 fwd efficiency GLCt1_iso19_enzyme [cytoplasm] → 0.564 compartment density for ce [cell envelope] + 0.564 compartment density for cell [cell] | several | - | HXT17 | -
V_EC_TAGAT_Dt_iso14: TAGAT_Dt_iso14_enzyme concentration (µmol) | macromolecule YNR072W (P53631) [cell envelope] + 45 rev efficiency TAGAT_Dt_iso14_enzyme [cytoplasm] → 0.564 compartment density for ce [cell envelope] + 0.564 compartment density for cell [cell] | several | - | HXT17 | -
V_EC_MANt2_iso12: MANt2_iso12_enzyme concentration (µmol) | macromolecule YNR072W (P53631) [cell envelope] → 0.564 compartment density for ce [cell envelope] + 0.564 compartment density for cell [cell] | several | - | HXT17 | -
V_EC_SBT_Dt_iso4: SBT_Dt_iso4_enzyme concentration (µmol) | macromolecule YNR072W (P53631) [cell envelope] + 45 rev efficiency SBT_Dt_iso4_enzyme [cytoplasm] → 0.564 compartment density for ce [cell envelope] + 0.564 compartment density for cell [cell] | several | - | HXT17 | -
PROD_YNR073C: production reaction for YNR073C (µmol) | 0.036 Ala-tRNA(Ala) + 1.004 GTP + 1.506 H2O + 0.007 Cys-tRNA(Cys) + 0.033 Asp-tRNA(Asp) + 0.033 Glu-tRNA(Glu) + 0.014 Phe-tRNA(Phe) + 0.03 Gly-tRNA(Gly) + 0.013 His-tRNA(His) + 0.027 Ile-tRNA(Ile) + 0.036 Lys-tRNA(Lys) + 0.047 Leu-tRNA(Leu) + 0.02 Met-tRNA(Met) + 0.018 Asn-tRNA(Asn) + 0.031 Pro-tRNA(Pro) + 0.011 Gln-tRNA(Gln) + 0.02 Arg-tRNA(Arg) + 0.022 Ser-tRNA(Ser) + 0.032 Thr-tRNA(Thr) + 0.042 Val-tRNA(Val) + 0.006 Trp-tRNA(Trp) + 0.024 Tyr-tRNA(Tyr) + 0.502 ATP → 0.036 tRNA(Ala) + 1.004 GDP + 1.506 phosphate + 2.008 H+ + 0.007 tRNA(Cys) + 0.033 tRNA(Asp) + 0.033 tRNA(Glu) + 0.014 tRNA(Phe) + 0.03 tRNA(Gly) + 0.013 tRNA(His) + 0.027 tRNA(Ile) + 0.036 tRNA(Lys) + 0.047 tRNA(Leu) + 0.02 tRNA(Met) + 0.018 tRNA(Asn) + 0.031 tRNA(Pro) + 0.011 tRNA(Gln) + 0.02 tRNA(Arg) + 0.022 tRNA(Ser) + 0.032 tRNA(Thr) + 0.042 tRNA(Val) + 0.006 tRNA(Trp) + 0.024 tRNA(Tyr) + 0.502 capacity pm_translation + 0.502 ADP + 0.0251 capacity pm_folding + macromolecule YNR073C (P0CX09) | cytoplasm | - | - | -
V_EC_MNLDH2_iso2: MNLDH2_iso2_enzyme concentration (µmol) | macromolecule YNR073C (P0CX09) [cytoplasm] + 73.728 fwd efficiency MNLDH2_iso2_enzyme [cytoplasm] + 73.728 rev efficiency MNLDH2_iso2_enzyme [cytoplasm] → 0.502 compartment density for c [cytoplasm] + 0.502 compartment density for cell [cell] | several | - | MAN2 | -
PROD_YOL005C: production reaction for YOL005C (µmol) | 0.013 Ala-tRNA(Ala) [cytoplasm] + 0.24 GTP [cytoplasm] + 0.36 H2O [cytoplasm] + 0.001 Cys-tRNA(Cys) [cytoplasm] + 0.009 Asp-tRNA(Asp) [cytoplasm] + 0.01 Glu-tRNA(Glu) [cytoplasm] + 0.009 Phe-tRNA(Phe) [cytoplasm] + 0.005 Gly-tRNA(Gly) [cytoplasm] + 0.002 His-tRNA(His) [cytoplasm] + 0.006 Ile-tRNA(Ile) [cytoplasm] + 0.011 Lys-tRNA(Lys) [cytoplasm] + 0.015 Leu-tRNA(Leu) [cytoplasm] + 0.001 Met-tRNA(Met) [cytoplasm] + 0.009 Asn-tRNA(Asn) [cytoplasm] + 0.005 Pro-tRNA(Pro) [cytoplasm] + 0.002 Gln-tRNA(Gln) [cytoplasm] + 0.005 Arg-tRNA(Arg) [cytoplasm] + 0.002 Ser-tRNA(Ser) [cytoplasm] + 0.008 Thr-tRNA(Thr) [cytoplasm] + 0.004 Val-tRNA(Val) [cytoplasm] + 0.001 Trp-tRNA(Trp) [cytoplasm] + 0.002 Tyr-tRNA(Tyr) [cytoplasm] + 0.12 ATP [cytoplasm] → 0.013 tRNA(Ala) [cytoplasm] + 0.24 GDP [cytoplasm] + 0.36 phosphate [cytoplasm] + 0.48 H+ [cytoplasm] + 0.001 tRNA(Cys) [cytoplasm] + 0.009 tRNA(Asp) [cytoplasm] + 0.01 tRNA(Glu) [cytoplasm] + 0.009 tRNA(Phe) [cytoplasm] + 0.005 tRNA(Gly) [cytoplasm] + 0.002 tRNA(His) [cytoplasm] + 0.006 tRNA(Ile) [cytoplasm] + 0.011 tRNA(Lys) [cytoplasm] + 0.015 tRNA(Leu) [cytoplasm] + 0.001 tRNA(Met) [cytoplasm] + 0.009 tRNA(Asn) [cytoplasm] + 0.005 tRNA(Pro) [cytoplasm] + 0.002 tRNA(Gln) [cytoplasm] + 0.005 tRNA(Arg) [cytoplasm] + 0.002 tRNA(Ser) [cytoplasm] + 0.008 tRNA(Thr) [cytoplasm] + 0.004 tRNA(Val) [cytoplasm] + 0.001 tRNA(Trp) [cytoplasm] + 0.002 tRNA(Tyr) [cytoplasm] + 0.12 capacity pm_translation [cytoplasm] + 0.12 ADP [cytoplasm] + 0.006 capacity pm_folding [cytoplasm] + macromolecule YOL005C (P38902) [nucleus] | several | - | - | -
PROD_YOL011W: production reaction for YOL011W (µmol) | 0.048 Ala-tRNA(Ala) [cytoplasm] + 1.372 GTP [cytoplasm] + 4.802 H2O [cytoplasm] + 0.009 Cys-tRNA(Cys) [cytoplasm] + 0.043 Asp-tRNA(Asp) [cytoplasm] + 0.027 Glu-tRNA(Glu) [cytoplasm] + 0.041 Phe-tRNA(Phe) [cytoplasm] + 0.046 Gly-tRNA(Gly) [cytoplasm] + 0.008 His-tRNA(His) [cytoplasm] + 0.039 Ile-tRNA(Ile) [cytoplasm] + 0.026 Lys-tRNA(Lys) [cytoplasm] + 0.06 Leu-tRNA(Leu) [cytoplasm] + 0.014 Met-tRNA(Met) [cytoplasm] + 0.054 Asn-tRNA(Asn) [cytoplasm] + 0.032 Pro-tRNA(Pro) [cytoplasm] + 0.021 Gln-tRNA(Gln) [cytoplasm] + 0.023 Arg-tRNA(Arg) [cytoplasm] + 0.082 Ser-tRNA(Ser) [cytoplasm] + 0.044 Thr-tRNA(Thr) [cytoplasm] + 0.039 Val-tRNA(Val) [cytoplasm] + 0.011 Trp-tRNA(Trp) [cytoplasm] + 0.019 Tyr-tRNA(Tyr) [cytoplasm] + 3.43 ATP [cytoplasm] + 0.001 GPI anchored protein (1 short and 1 long chain FAs) [endoplasmic reticulum] + 0.002 protein N-glycosylated [cell envelope] → 0.048 tRNA(Ala) [cytoplasm] + 1.372 GDP [cytoplasm] + 4.802 phosphate [cytoplasm] + 5.488 H+ [cytoplasm] + 0.009 tRNA(Cys) [cytoplasm] + 0.043 tRNA(Asp) [cytoplasm] + 0.027 tRNA(Glu) [cytoplasm] + 0.041 tRNA(Phe) [cytoplasm] + 0.046 tRNA(Gly) [cytoplasm] + 0.008 tRNA(His) [cytoplasm] + 0.039 tRNA(Ile) [cytoplasm] + 0.026 tRNA(Lys) [cytoplasm] + 0.06 tRNA(Leu) [cytoplasm] + 0.014 tRNA(Met) [cytoplasm] + 0.054 tRNA(Asn) [cytoplasm] + 0.032 tRNA(Pro) [cytoplasm] + 0.021 tRNA(Gln) [cytoplasm] + 0.023 tRNA(Arg) [cytoplasm] + 0.082 tRNA(Ser) [cytoplasm] + 0.044 tRNA(Thr) [cytoplasm] + 0.039 tRNA(Val) [cytoplasm] + 0.011 tRNA(Trp) [cytoplasm] + 0.019 tRNA(Tyr) [cytoplasm] + 0.686 capacity pm_translation [cytoplasm] + 3.43 ADP [cytoplasm] + 0.0343 capacity pm_folding [cytoplasm] + 0.003 protein [endoplasmic reticulum] + 0.686 capacity pm_secretion [cytoplasm] + macromolecule YOL011W (Q08108) [cell envelope] | several | - | - | -
V_EC_r_3064_iso2: r_3064_iso2_enzyme concentration (µmol) | macromolecule YOL011W (Q08108) [cell envelope] + 47.43 fwd efficiency r_3064_iso2_enzyme [cytoplasm] → 0.686 compartment density for ce [cell envelope] + 0.686 compartment density for cell [cell] | several | - | PLB3 | -
V_EC_r_3074: r_3074_enzyme concentration (µmol) | macromolecule YOL011W (Q08108) [cell envelope] + 47.43 fwd efficiency r_3074_enzyme [cytoplasm] → 0.686 compartment density for ce [cell envelope] + 0.686 compartment density for cell [cell] | several | - | PLB3 | -
V_EC_r_3081: r_3081_enzyme concentration (µmol) | macromolecule YOL011W (Q08108) [cell envelope] + 47.43 fwd efficiency r_3081_enzyme [cytoplasm] → 0.686 compartment density for ce [cell envelope] + 0.686 compartment density for cell [cell] | several | - | PLB3 | -
V_EC_r_3059_iso2: r_3059_iso2_enzyme concentration (µmol) | macromolecule YOL011W (Q08108) [cell envelope] + 47.43 fwd efficiency r_3059_iso2_enzyme [cytoplasm] → 0.686 compartment density for ce [cell envelope] + 0.686 compartment density for cell [cell] | several | - | PLB3 | -
V_EC_r_3078: r_3078_enzyme concentration (µmol) | macromolecule YOL011W (Q08108) [cell envelope] + 47.43 fwd efficiency r_3078_enzyme [cytoplasm] → 0.686 compartment density for ce [cell envelope] + 0.686 compartment density for cell [cell] | several | - | PLB3 | -
V_EC_r_3077: r_3077_enzyme concentration (µmol) | macromolecule YOL011W (Q08108) [cell envelope] + 47.43 fwd efficiency r_3077_enzyme [cytoplasm] → 0.686 compartment density for ce [cell envelope] + 0.686 compartment density for cell [cell] | several | - | PLB3 | -
V_EC_r_3070: r_3070_enzyme concentration (µmol) | macromolecule YOL011W (Q08108) [cell envelope] + 47.43 fwd efficiency r_3070_enzyme [cytoplasm] → 0.686 compartment density for ce [cell envelope] + 0.686 compartment density for cell [cell] | several | - | PLB3 | -
V_EC_r_3063_iso2: r_3063_iso2_enzyme concentration (µmol) | macromolecule YOL011W (Q08108) [cell envelope] + 47.43 fwd efficiency r_3063_iso2_enzyme [cytoplasm] → 0.686 compartment density for ce [cell envelope] + 0.686 compartment density for cell [cell] | several | - | PLB3 | -
V_EC_r_3079: r_3079_enzyme concentration (µmol) | macromolecule YOL011W (Q08108) [cell envelope] + 47.43 fwd efficiency r_3079_enzyme [cytoplasm] → 0.686 compartment density for ce [cell envelope] + 0.686 compartment density for cell [cell] | several | - | PLB3 | -
V_EC_r_3065_iso2: r_3065_iso2_enzyme concentration (µmol) | macromolecule YOL011W (Q08108) [cell envelope] + 47.43 fwd efficiency r_3065_iso2_enzyme [cytoplasm] → 0.686 compartment density for ce [cell envelope] + 0.686 compartment density for cell [cell] | several | - | PLB3 | -
V_EC_r_3066_iso2: r_3066_iso2_enzyme concentration (µmol) | macromolecule YOL011W (Q08108) [cell envelope] + 47.43 fwd efficiency r_3066_iso2_enzyme [cytoplasm] → 0.686 compartment density for ce [cell envelope] + 0.686 compartment density for cell [cell] | several | - | PLB3 | -
V_EC_r_3060_iso2: r_3060_iso2_enzyme concentration (µmol) | macromolecule YOL011W (Q08108) [cell envelope] + 47.43 fwd efficiency r_3060_iso2_enzyme [cytoplasm] → 0.686 compartment density for ce [cell envelope] + 0.686 compartment density for cell [cell] | several | - | PLB3 | -
V_EC_r_3072: r_3072_enzyme concentration (µmol) | macromolecule YOL011W (Q08108) [cell envelope] + 47.43 fwd efficiency r_3072_enzyme [cytoplasm] → 0.686 compartment density for ce [cell envelope] + 0.686 compartment density for cell [cell] | several | - | PLB3 | -
V_EC_r_3076: r_3076_enzyme concentration (µmol) | macromolecule YOL011W (Q08108) [cell envelope] + 47.43 fwd efficiency r_3076_enzyme [cytoplasm] → 0.686 compartment density for ce [cell envelope] + 0.686 compartment density for cell [cell] | several | - | PLB3 | -
V_EC_r_3067_iso2: r_3067_iso2_enzyme concentration (µmol) | macromolecule YOL011W (Q08108) [cell envelope] + 47.43 fwd efficiency r_3067_iso2_enzyme [cytoplasm] → 0.686 compartment density for ce [cell envelope] + 0.686 compartment density for cell [cell] | several | - | PLB3 | -
V_EC_r_3062_iso2: r_3062_iso2_enzyme concentration (µmol) | macromolecule YOL011W (Q08108) [cell envelope] + 47.43 fwd efficiency r_3062_iso2_enzyme [cytoplasm] → 0.686 compartment density for ce [cell envelope] + 0.686 compartment density for cell [cell] | several | - | PLB3 | -
V_EC_r_3080: r_3080_enzyme concentration (µmol) | macromolecule YOL011W (Q08108) [cell envelope] + 47.43 fwd efficiency r_3080_enzyme [cytoplasm] → 0.686 compartment density for ce [cell envelope] + 0.686 compartment density for cell [cell] | several | - | PLB3 | -
V_EC_r_3061_iso2: r_3061_iso2_enzyme concentration (µmol) | macromolecule YOL011W (Q08108) [cell envelope] + 47.43 fwd efficiency r_3061_iso2_enzyme [cytoplasm] → 0.686 compartment density for ce [cell envelope] + 0.686 compartment density for cell [cell] | several | - | PLB3 | -
V_EC_r_3075: r_3075_enzyme concentration (µmol) | macromolecule YOL011W (Q08108) [cell envelope] + 47.43 fwd efficiency r_3075_enzyme [cytoplasm] → 0.686 compartment density for ce [cell envelope] + 0.686 compartment density for cell [cell] | several | - | PLB3 | -
V_EC_r_3058_iso2: r_3058_iso2_enzyme concentration (µmol) | macromolecule YOL011W (Q08108) [cell envelope] + 47.43 fwd efficiency r_3058_iso2_enzyme [cytoplasm] → 0.686 compartment density for ce [cell envelope] + 0.686 compartment density for cell [cell] | several | - | PLB3 | -
V_EC_r_3069_iso2: r_3069_iso2_enzyme concentration (µmol) | macromolecule YOL011W (Q08108) [cell envelope] + 47.43 fwd efficiency r_3069_iso2_enzyme [cytoplasm] → 0.686 compartment density for ce [cell envelope] + 0.686 compartment density for cell [cell] | several | - | PLB3 | -
V_EC_r_3068_iso2: r_3068_iso2_enzyme concentration (µmol) | macromolecule YOL011W (Q08108) [cell envelope] + 47.43 fwd efficiency r_3068_iso2_enzyme [cytoplasm] → 0.686 compartment density for ce [cell envelope] + 0.686 compartment density for cell [cell] | several | - | PLB3 | -
V_EC_r_3073: r_3073_enzyme concentration (µmol) | macromolecule YOL011W (Q08108) [cell envelope] + 47.43 fwd efficiency r_3073_enzyme [cytoplasm] → 0.686 compartment density for ce [cell envelope] + 0.686 compartment density for cell [cell] | several | - | PLB3 | -
V_EC_r_3071: r_3071_enzyme concentration (µmol) | macromolecule YOL011W (Q08108) [cell envelope] + 47.43 fwd efficiency r_3071_enzyme [cytoplasm] → 0.686 compartment density for ce [cell envelope] + 0.686 compartment density for cell [cell] | several | - | PLB3 | -
PROD_YOL020W: production reaction for YOL020W (µmol) | 0.041 Ala-tRNA(Ala) [cytoplasm] + 1.184 GTP [cytoplasm] + 4.144 H2O [cytoplasm] + 0.014 Cys-tRNA(Cys) [cytoplasm] + 0.021 Asp-tRNA(Asp) [cytoplasm] + 0.021 Glu-tRNA(Glu) [cytoplasm] + 0.041 Phe-tRNA(Phe) [cytoplasm] + 0.053 Gly-tRNA(Gly) [cytoplasm] + 0.014 His-tRNA(His) [cytoplasm] + 0.061 Ile-tRNA(Ile) [cytoplasm] + 0.03 Lys-tRNA(Lys) [cytoplasm] + 0.057 Leu-tRNA(Leu) [cytoplasm] + 0.011 Met-tRNA(Met) [cytoplasm] + 0.021 Asn-tRNA(Asn) [cytoplasm] + 0.019 Pro-tRNA(Pro) [cytoplasm] + 0.015 Gln-tRNA(Gln) [cytoplasm] + 0.019 Arg-tRNA(Arg) [cytoplasm] + 0.055 Ser-tRNA(Ser) [cytoplasm] + 0.021 Thr-tRNA(Thr) [cytoplasm] + 0.045 Val-tRNA(Val) [cytoplasm] + 0.017 Trp-tRNA(Trp) [cytoplasm] + 0.016 Tyr-tRNA(Tyr) [cytoplasm] + 2.96 ATP [cytoplasm] + 0.001 GPI anchored protein (1 short and 1 long chain FAs) [endoplasmic reticulum] + 0.002 protein N-glycosylated [cell envelope] → 0.041 tRNA(Ala) [cytoplasm] + 1.184 GDP [cytoplasm] + 4.144 phosphate [cytoplasm] + 4.736 H+ [cytoplasm] + 0.014 tRNA(Cys) [cytoplasm] + 0.021 tRNA(Asp) [cytoplasm] + 0.021 tRNA(Glu) [cytoplasm] + 0.041 tRNA(Phe) [cytoplasm] + 0.053 tRNA(Gly) [cytoplasm] + 0.014 tRNA(His) [cytoplasm] + 0.061 tRNA(Ile) [cytoplasm] + 0.03 tRNA(Lys) [cytoplasm] + 0.057 tRNA(Leu) [cytoplasm] + 0.011 tRNA(Met) [cytoplasm] + 0.021 tRNA(Asn) [cytoplasm] + 0.019 tRNA(Pro) [cytoplasm] + 0.015 tRNA(Gln) [cytoplasm] + 0.019 tRNA(Arg) [cytoplasm] + 0.055 tRNA(Ser) [cytoplasm] + 0.021 tRNA(Thr) [cytoplasm] + 0.045 tRNA(Val) [cytoplasm] + 0.017 tRNA(Trp) [cytoplasm] + 0.016 tRNA(Tyr) [cytoplasm] + 0.592 capacity pm_translation [cytoplasm] + 2.96 ADP [cytoplasm] + 0.0296 capacity pm_folding [cytoplasm] + 0.003 protein [endoplasmic reticulum] + 0.592 capacity pm_secretion [cytoplasm] + macromolecule YOL020W (P38967) [cell envelope] | several | - | - | -
V_EC_CYSt2r_iso7: CYSt2r_iso7_enzyme concentration (µmol) | macromolecule YOL020W (P38967) [cell envelope] → 0.592 compartment density for ce [cell envelope] + 0.592 compartment density for cell [cell] | several | - | TAT2 | -
V_EC_PHEt2r_iso5: PHEt2r_iso5_enzyme concentration (µmol) | macromolecule YOL020W (P38967) [cell envelope] → 0.592 compartment density for ce [cell envelope] + 0.592 compartment density for cell [cell] | several | - | TAT2 | -
V_EC_TRPt2r_iso5: TRPt2r_iso5_enzyme concentration (µmol) | macromolecule YOL020W (P38967) [cell envelope] → 0.592 compartment density for ce [cell envelope] + 0.592 compartment density for cell [cell] | several | - | TAT2 | -
V_EC_TYRt2r_iso6: TYRt2r_iso6_enzyme concentration (µmol) | macromolecule YOL020W (P38967) [cell envelope] → 0.592 compartment density for ce [cell envelope] + 0.592 compartment density for cell [cell] | several | - | TAT2 | -
V_EC_GLYt2r_iso3: GLYt2r_iso3_enzyme concentration (µmol) | macromolecule YOL020W (P38967) [cell envelope] + 4.5 rev efficiency GLYt2r_iso3_enzyme [cytoplasm] → 0.592 compartment density for ce [cell envelope] + 0.592 compartment density for cell [cell] | several | - | TAT2 | -
PROD_YOL033W: production reaction for YOL033W (µmol) | 0.027 Ala-tRNA(Ala) [cytoplasm] + 1.072 GTP [cytoplasm] + 2.144 H2O [cytoplasm] + 0.011 Cys-tRNA(Cys) [cytoplasm] + 0.028 Asp-tRNA(Asp) [cytoplasm] + 0.035 Glu-tRNA(Glu) [cytoplasm] + 0.026 Phe-tRNA(Phe) [cytoplasm] + 0.028 Gly-tRNA(Gly) [cytoplasm] + 0.016 His-tRNA(His) [cytoplasm] + 0.035 Ile-tRNA(Ile) [cytoplasm] + 0.051 Lys-tRNA(Lys) [cytoplasm] + 0.065 Leu-tRNA(Leu) [cytoplasm] + 0.012 Met-tRNA(Met) [cytoplasm] + 0.026 Asn-tRNA(Asn) [cytoplasm] + 0.026 Pro-tRNA(Pro) [cytoplasm] + 0.015 Gln-tRNA(Gln) [cytoplasm] + 0.029 Arg-tRNA(Arg) [cytoplasm] + 0.039 Ser-tRNA(Ser) [cytoplasm] + 0.024 Thr-tRNA(Thr) [cytoplasm] + 0.018 Val-tRNA(Val) [cytoplasm] + 0.005 Trp-tRNA(Trp) [cytoplasm] + 0.02 Tyr-tRNA(Tyr) [cytoplasm] + 1.072 ATP [cytoplasm] + 0.536 ATP [mitochondrion] + 0.536 H2O [mitochondrion] → 0.027 tRNA(Ala) [cytoplasm] + 1.072 GDP [cytoplasm] + 2.144 phosphate [cytoplasm] + 2.68 H+ [cytoplasm] + 0.011 tRNA(Cys) [cytoplasm] + 0.028 tRNA(Asp) [cytoplasm] + 0.035 tRNA(Glu) [cytoplasm] + 0.026 tRNA(Phe) [cytoplasm] + 0.028 tRNA(Gly) [cytoplasm] + 0.016 tRNA(His) [cytoplasm] + 0.035 tRNA(Ile) [cytoplasm] + 0.051 tRNA(Lys) [cytoplasm] + 0.065 tRNA(Leu) [cytoplasm] + 0.012 tRNA(Met) [cytoplasm] + 0.026 tRNA(Asn) [cytoplasm] + 0.026 tRNA(Pro) [cytoplasm] + 0.015 tRNA(Gln) [cytoplasm] + 0.029 tRNA(Arg) [cytoplasm] + 0.039 tRNA(Ser) [cytoplasm] + 0.024 tRNA(Thr) [cytoplasm] + 0.018 tRNA(Val) [cytoplasm] + 0.005 tRNA(Trp) [cytoplasm] + 0.02 tRNA(Tyr) [cytoplasm] + 0.536 capacity pm_translation [cytoplasm] + 1.072 ADP [cytoplasm] + 0.0268 capacity pm_folding [cytoplasm] + 0.0268 capacity pm_tom_translocation [cytoplasm] + 0.536 ADP [mitochondrion] + 0.536 phosphate [mitochondrion] + 0.536 H+ [mitochondrion] + 0.0268 capacity pm_tim23_translocation [cytoplasm] + macromolecule YOL033W (P48525) [mitochondrion] | several | - | - | -
V_EC_GLUTRSm: GLUTRSm_enzyme concentration (µmol) | macromolecule YOL033W (P48525) [mitochondrion] + 2.268 fwd efficiency GLUTRSm_enzyme [cytoplasm] → 0.536 compartment density for m [mitochondrion] + 0.536 compartment density for cell [cell] | several | - | MSE1 | -
PROD_YOL039W: production reaction for YOL039W (µmol) | 0.022 Ala-tRNA(Ala) + 0.212 GTP + 0.318 H2O + 0.008 Asp-tRNA(Asp) + 0.016 Glu-tRNA(Glu) + 0.002 Phe-tRNA(Phe) + 0.01 Gly-tRNA(Gly) + 0.005 Ile-tRNA(Ile) + 0.007 Lys-tRNA(Lys) + 0.01 Leu-tRNA(Leu) + 0.002 Met-tRNA(Met) + 0.003 Asn-tRNA(Asn) + 0.003 Pro-tRNA(Pro) + 0.008 Ser-tRNA(Ser) + 0.003 Thr-tRNA(Thr) + 0.005 Val-tRNA(Val) + 0.002 Tyr-tRNA(Tyr) + 0.106 ATP → 0.022 tRNA(Ala) + 0.212 GDP + 0.318 phosphate + 0.424 H+ + 0.008 tRNA(Asp) + 0.016 tRNA(Glu) + 0.002 tRNA(Phe) + 0.01 tRNA(Gly) + 0.005 tRNA(Ile) + 0.007 tRNA(Lys) + 0.01 tRNA(Leu) + 0.002 tRNA(Met) + 0.003 tRNA(Asn) + 0.003 tRNA(Pro) + 0.008 tRNA(Ser) + 0.003 tRNA(Thr) + 0.005 tRNA(Val) + 0.002 tRNA(Tyr) + 0.106 capacity pm_translation + 0.106 ADP + 0.0053 capacity pm_folding + macromolecule YOL039W (P05319) | cytoplasm | - | - | -
PROD_YOL040C: production reaction for YOL040C (µmol) | 0.014 Ala-tRNA(Ala) + 0.284 GTP + 0.426 H2O + 0.002 Asp-tRNA(Asp) + 0.009 Glu-tRNA(Glu) + 0.007 Phe-tRNA(Phe) + 0.01 Gly-tRNA(Gly) + 0.004 His-tRNA(His) + 0.007 Ile-tRNA(Ile) + 0.012 Lys-tRNA(Lys) + 0.009 Leu-tRNA(Leu) + 0.008 Met-tRNA(Met) + 0.005 Asn-tRNA(Asn) + 0.009 Pro-tRNA(Pro) + 0.002 Gln-tRNA(Gln) + 0.014 Arg-tRNA(Arg) + 0.007 Ser-tRNA(Ser) + 0.008 Thr-tRNA(Thr) + 0.011 Val-tRNA(Val) + 0.004 Tyr-tRNA(Tyr) + 0.142 ATP → 0.014 tRNA(Ala) + 0.284 GDP + 0.426 phosphate + 0.568 H+ + 0.002 tRNA(Asp) + 0.009 tRNA(Glu) + 0.007 tRNA(Phe) + 0.01 tRNA(Gly) + 0.004 tRNA(His) + 0.007 tRNA(Ile) + 0.012 tRNA(Lys) + 0.009 tRNA(Leu) + 0.008 tRNA(Met) + 0.005 tRNA(Asn) + 0.009 tRNA(Pro) + 0.002 tRNA(Gln) + 0.014 tRNA(Arg) + 0.007 tRNA(Ser) + 0.008 tRNA(Thr) + 0.011 tRNA(Val) + 0.004 tRNA(Tyr) + 0.142 capacity pm_translation + 0.142 ADP + 0.0071 capacity pm_folding + macromolecule YOL040C (Q01855) | cytoplasm | - | - | -
PROD_YOL049W: production reaction for YOL049W (µmol) | 0.025 Ala-tRNA(Ala) + 0.982 GTP + 1.473 H2O + 0.003 Cys-tRNA(Cys) + 0.03 Asp-tRNA(Asp) + 0.037 Glu-tRNA(Glu) + 0.022 Phe-tRNA(Phe) + 0.026 Gly-tRNA(Gly) + 0.004 His-tRNA(His) + 0.031 Ile-tRNA(Ile) + 0.042 Lys-tRNA(Lys) + 0.053 Leu-tRNA(Leu) + 0.005 Met-tRNA(Met) + 0.029 Asn-tRNA(Asn) + 0.021 Pro-tRNA(Pro) + 0.022 Gln-tRNA(Gln) + 0.018 Arg-tRNA(Arg) + 0.042 Ser-tRNA(Ser) + 0.026 Thr-tRNA(Thr) + 0.026 Val-tRNA(Val) + 0.004 Trp-tRNA(Trp) + 0.025 Tyr-tRNA(Tyr) + 0.001 Mg(2+) + 0.491 ATP → 0.025 tRNA(Ala) + 0.982 GDP + 1.473 phosphate + 1.964 H+ + 0.003 tRNA(Cys) + 0.03 tRNA(Asp) + 0.037 tRNA(Glu) + 0.022 tRNA(Phe) + 0.026 tRNA(Gly) + 0.004 tRNA(His) + 0.031 tRNA(Ile) + 0.042 tRNA(Lys) + 0.053 tRNA(Leu) + 0.005 tRNA(Met) + 0.029 tRNA(Asn) + 0.021 tRNA(Pro) + 0.022 tRNA(Gln) + 0.018 tRNA(Arg) + 0.042 tRNA(Ser) + 0.026 tRNA(Thr) + 0.026 tRNA(Val) + 0.004 tRNA(Trp) + 0.025 tRNA(Tyr) + 0.491 capacity pm_translation + 0.491 ADP + 0.02455 capacity pm_folding + macromolecule YOL049W (Q08220) | cytoplasm | - | - | -
V_EC_GTHS: GTHS_enzyme concentration (µmol) | macromolecule YOL049W (Q08220) [cytoplasm] + 0.0018 fwd efficiency GTHS_enzyme [cytoplasm] → 0.491 compartment density for c [cytoplasm] + 0.491 compartment density for cell [cell] | several | - | GSH2 | -
PROD_YOL052C: production reaction for YOL052C (µmol) | 0.015 Ala-tRNA(Ala) + 0.792 GTP + 1.188 H2O + 0.008 Cys-tRNA(Cys) + 0.028 Asp-tRNA(Asp) + 0.03 Glu-tRNA(Glu) + 0.028 Phe-tRNA(Phe) + 0.014 Gly-tRNA(Gly) + 0.012 His-tRNA(His) + 0.019 Ile-tRNA(Ile) + 0.035 Lys-tRNA(Lys) + 0.04 Leu-tRNA(Leu) + 0.009 Met-tRNA(Met) + 0.02 Asn-tRNA(Asn) + 0.013 Pro-tRNA(Pro) + 0.014 Gln-tRNA(Gln) + 0.009 Arg-tRNA(Arg) + 0.028 Ser-tRNA(Ser) + 0.031 Thr-tRNA(Thr) + 0.018 Val-tRNA(Val) + 0.006 Trp-tRNA(Trp) + 0.019 Tyr-tRNA(Tyr) + 0.001 pyruvate + 0.396 ATP → 0.015 tRNA(Ala) + 0.792 GDP + 1.188 phosphate + 1.584 H+ + 0.008 tRNA(Cys) + 0.028 tRNA(Asp) + 0.03 tRNA(Glu) + 0.028 tRNA(Phe) + 0.014 tRNA(Gly) + 0.012 tRNA(His) + 0.019 tRNA(Ile) + 0.035 tRNA(Lys) + 0.04 tRNA(Leu) + 0.009 tRNA(Met) + 0.02 tRNA(Asn) + 0.013 tRNA(Pro) + 0.014 tRNA(Gln) + 0.009 tRNA(Arg) + 0.028 tRNA(Ser) + 0.031 tRNA(Thr) + 0.018 tRNA(Val) + 0.006 tRNA(Trp) + 0.019 tRNA(Tyr) + 0.396 capacity pm_translation + 0.396 ADP + 0.0198 capacity pm_folding + macromolecule YOL052C (P21182) | cytoplasm | - | - | -
V_EC_ADMDC: ADMDC_enzyme concentration (µmol) | 2 macromolecule YOL052C (P21182) [cytoplasm] + 2.74067 fwd efficiency ADMDC_enzyme [cytoplasm] → 0.792 compartment density for c [cytoplasm] + 0.792 compartment density for cell [cell] | several | - | SPE2 | -
PROD_YOL055C: production reaction for YOL055C (µmol) | 0.043 Ala-tRNA(Ala) + 1.102 GTP + 1.653 H2O + 0.014 Cys-tRNA(Cys) + 0.025 Asp-tRNA(Asp) + 0.044 Glu-tRNA(Glu) + 0.017 Phe-tRNA(Phe) + 0.036 Gly-tRNA(Gly) + 0.013 His-tRNA(His) + 0.035 Ile-tRNA(Ile) + 0.045 Lys-tRNA(Lys) + 0.048 Leu-tRNA(Leu) + 0.01 Met-tRNA(Met) + 0.025 Asn-tRNA(Asn) + 0.028 Pro-tRNA(Pro) + 0.014 Gln-tRNA(Gln) + 0.014 Arg-tRNA(Arg) + 0.026 Ser-tRNA(Ser) + 0.039 Thr-tRNA(Thr) + 0.043 Val-tRNA(Val) + 0.006 Trp-tRNA(Trp) + 0.026 Tyr-tRNA(Tyr) + 0.551 ATP → 0.043 tRNA(Ala) + 1.102 GDP + 1.653 phosphate + 2.204 H+ + 0.014 tRNA(Cys) + 0.025 tRNA(Asp) + 0.044 tRNA(Glu) + 0.017 tRNA(Phe) + 0.036 tRNA(Gly) + 0.013 tRNA(His) + 0.035 tRNA(Ile) + 0.045 tRNA(Lys) + 0.048 tRNA(Leu) + 0.01 tRNA(Met) + 0.025 tRNA(Asn) + 0.028 tRNA(Pro) + 0.014 tRNA(Gln) + 0.014 tRNA(Arg) + 0.026 tRNA(Ser) + 0.039 tRNA(Thr) + 0.043 tRNA(Val) + 0.006 tRNA(Trp) + 0.026 tRNA(Tyr) + 0.551 capacity pm_translation + 0.551 ADP + 0.02755 capacity pm_folding + macromolecule YOL055C (Q08224) | cytoplasm | - | - | -
V_EC_HMPK1_iso1: HMPK1_iso1_enzyme concentration (µmol) | 4 macromolecule YOL055C (Q08224) [cytoplasm] + 6.60392 fwd efficiency HMPK1_iso1_enzyme [cytoplasm] → 2.204 compartment density for c [cytoplasm] + 2.204 compartment density for cell [cell] | several | - | THI20 | -
V_EC_PMPK_iso1: PMPK_iso1_enzyme concentration (µmol) | 4 macromolecule YOL055C (Q08224) [cytoplasm] + 6.60392 fwd efficiency PMPK_iso1_enzyme [cytoplasm] → 2.204 compartment density for c [cytoplasm] + 2.204 compartment density for cell [cell] | several | - | THI20 | -
PROD_YOL058W: production reaction for YOL058W (µmol) | 0.032 Ala-tRNA(Ala) + 0.84 GTP + 1.26 H2O + 0.009 Cys-tRNA(Cys) + 0.032 Asp-tRNA(Asp) + 0.027 Glu-tRNA(Glu) + 0.017 Phe-tRNA(Phe) + 0.027 Gly-tRNA(Gly) + 0.003 His-tRNA(His) + 0.024 Ile-tRNA(Ile) + 0.033 Lys-tRNA(Lys) + 0.037 Leu-tRNA(Leu) + 0.007 Met-tRNA(Met) + 0.013 Asn-tRNA(Asn) + 0.021 Pro-tRNA(Pro) + 0.016 Gln-tRNA(Gln) + 0.02 Arg-tRNA(Arg) + 0.022 Ser-tRNA(Ser) + 0.027 Thr-tRNA(Thr) + 0.032 Val-tRNA(Val) + 0.004 Trp-tRNA(Trp) + 0.017 Tyr-tRNA(Tyr) + 0.42 ATP → 0.032 tRNA(Ala) + 0.84 GDP + 1.26 phosphate + 1.68 H+ + 0.009 tRNA(Cys) + 0.032 tRNA(Asp) + 0.027 tRNA(Glu) + 0.017 tRNA(Phe) + 0.027 tRNA(Gly) + 0.003 tRNA(His) + 0.024 tRNA(Ile) + 0.033 tRNA(Lys) + 0.037 tRNA(Leu) + 0.007 tRNA(Met) + 0.013 tRNA(Asn) + 0.021 tRNA(Pro) + 0.016 tRNA(Gln) + 0.02 tRNA(Arg) + 0.022 tRNA(Ser) + 0.027 tRNA(Thr) + 0.032 tRNA(Val) + 0.004 tRNA(Trp) + 0.017 tRNA(Tyr) + 0.42 capacity pm_translation + 0.42 ADP + 0.021 capacity pm_folding + macromolecule YOL058W (P22768) | cytoplasm | - | - | -
V_EC_ARGSS: ARGSS_enzyme concentration (µmol) | macromolecule YOL058W (P22768) [cytoplasm] + 4.41516 fwd efficiency ARGSS_enzyme [cytoplasm] + 3.97365 rev efficiency ARGSS_enzyme [cytoplasm] → 0.42 compartment density for c [cytoplasm] + 0.42 compartment density for cell [cell] | several | - | ARG1 | -
PROD_YOL059W: production reaction for YOL059W (µmol) | 0.032 Ala-tRNA(Ala) + 0.88 GTP + 1.32 H2O + 0.007 Cys-tRNA(Cys) + 0.021 Asp-tRNA(Asp) + 0.03 Glu-tRNA(Glu) + 0.016 Phe-tRNA(Phe) + 0.029 Gly-tRNA(Gly) + 0.021 His-tRNA(His) + 0.031 Ile-tRNA(Ile) + 0.026 Lys-tRNA(Lys) + 0.044 Leu-tRNA(Leu) + 0.008 Met-tRNA(Met) + 0.019 Asn-tRNA(Asn) + 0.017 Pro-tRNA(Pro) + 0.018 Gln-tRNA(Gln) + 0.021 Arg-tRNA(Arg) + 0.023 Ser-tRNA(Ser) + 0.025 Thr-tRNA(Thr) + 0.034 Val-tRNA(Val) + 0.005 Trp-tRNA(Trp) + 0.013 Tyr-tRNA(Tyr) + 0.44 ATP → 0.032 tRNA(Ala) + 0.88 GDP + 1.32 phosphate + 1.76 H+ + 0.007 tRNA(Cys) + 0.021 tRNA(Asp) + 0.03 tRNA(Glu) + 0.016 tRNA(Phe) + 0.029 tRNA(Gly) + 0.021 tRNA(His) + 0.031 tRNA(Ile) + 0.026 tRNA(Lys) + 0.044 tRNA(Leu) + 0.008 tRNA(Met) + 0.019 tRNA(Asn) + 0.017 tRNA(Pro) + 0.018 tRNA(Gln) + 0.021 tRNA(Arg) + 0.023 tRNA(Ser) + 0.025 tRNA(Thr) + 0.034 tRNA(Val) + 0.005 tRNA(Trp) + 0.013 tRNA(Tyr) + 0.44 capacity pm_translation + 0.44 ADP + 0.022 capacity pm_folding + macromolecule YOL059W (P41911) | cytoplasm | - | - | -
V_EC_G3PD1ir_iso2: G3PD1ir_iso2_enzyme concentration (µmol) | macromolecule YOL059W (P41911) [cytoplasm] + 55.836 fwd efficiency G3PD1ir_iso2_enzyme [cytoplasm] → 0.44 compartment density for c [cytoplasm] + 0.44 compartment density for cell [cell] | several | - | GPD2 | -
V_EC_G3PD1irm: G3PD1irm_enzyme concentration (µmol) | macromolecule YOL059W (P41911) [cytoplasm] + 21.7729 fwd efficiency G3PD1irm_enzyme [cytoplasm] → 0.44 compartment density for c [cytoplasm] + 0.44 compartment density for cell [cell] | several | - | GPD2 | -
PROD_YOL061W: production reaction for YOL061W (µmol) | 0.037 Ala-tRNA(Ala) + 0.992 GTP + 1.488 H2O + 0.007 Cys-tRNA(Cys) + 0.029 Asp-tRNA(Asp) + 0.018 Glu-tRNA(Glu) + 0.014 Phe-tRNA(Phe) + 0.032 Gly-tRNA(Gly) + 0.011 His-tRNA(His) + 0.04 Ile-tRNA(Ile) + 0.026 Lys-tRNA(Lys) + 0.041 Leu-tRNA(Leu) + 0.01 Met-tRNA(Met) + 0.023 Asn-tRNA(Asn) + 0.027 Pro-tRNA(Pro) + 0.021 Gln-tRNA(Gln) + 0.02 Arg-tRNA(Arg) + 0.057 Ser-tRNA(Ser) + 0.037 Thr-tRNA(Thr) + 0.032 Val-tRNA(Val) + 0.002 Trp-tRNA(Trp) + 0.012 Tyr-tRNA(Tyr) + 0.496 ATP → 0.037 tRNA(Ala) + 0.992 GDP + 1.488 phosphate + 1.984 H+ + 0.007 tRNA(Cys) + 0.029 tRNA(Asp) + 0.018 tRNA(Glu) + 0.014 tRNA(Phe) + 0.032 tRNA(Gly) + 0.011 tRNA(His) + 0.04 tRNA(Ile) + 0.026 tRNA(Lys) + 0.041 tRNA(Leu) + 0.01 tRNA(Met) + 0.023 tRNA(Asn) + 0.027 tRNA(Pro) + 0.021 tRNA(Gln) + 0.02 tRNA(Arg) + 0.057 tRNA(Ser) + 0.037 tRNA(Thr) + 0.032 tRNA(Val) + 0.002 tRNA(Trp) + 0.012 tRNA(Tyr) + 0.496 capacity pm_translation + 0.496 ADP + 0.0248 capacity pm_folding + macromolecule YOL061W (Q12265) | cytoplasm | - | - | -
PROD_YOL064C: production reaction for YOL064C (µmol) | 0.026 Ala-tRNA(Ala) + 0.714 GTP + 1.071 H2O + 0.006 Cys-tRNA(Cys) + 0.028 Asp-tRNA(Asp) + 0.019 Glu-tRNA(Glu) + 0.013 Phe-tRNA(Phe) + 0.029 Gly-tRNA(Gly) + 0.011 His-tRNA(His) + 0.025 Ile-tRNA(Ile) + 0.025 Lys-tRNA(Lys) + 0.035 Leu-tRNA(Leu) + 0.003 Met-tRNA(Met) + 0.016 Asn-tRNA(Asn) + 0.009 Pro-tRNA(Pro) + 0.012 Gln-tRNA(Gln) + 0.014 Arg-tRNA(Arg) + 0.03 Ser-tRNA(Ser) + 0.018 Thr-tRNA(Thr) + 0.025 Val-tRNA(Val) + 0.003 Trp-tRNA(Trp) + 0.01 Tyr-tRNA(Tyr) + 0.003 Mg(2+) + 0.357 ATP → 0.026 tRNA(Ala) + 0.714 GDP + 1.071 phosphate + 1.428 H+ + 0.006 tRNA(Cys) + 0.028 tRNA(Asp) + 0.019 tRNA(Glu) + 0.013 tRNA(Phe) + 0.029 tRNA(Gly) + 0.011 tRNA(His) + 0.025 tRNA(Ile) + 0.025 tRNA(Lys) + 0.035 tRNA(Leu) + 0.003 tRNA(Met) + 0.016 tRNA(Asn) + 0.009 tRNA(Pro) + 0.012 tRNA(Gln) + 0.014 tRNA(Arg) + 0.03 tRNA(Ser) + 0.018 tRNA(Thr) + 0.025 tRNA(Val) + 0.003 tRNA(Trp) + 0.01 tRNA(Tyr) + 0.357 capacity pm_translation + 0.357 ADP + 0.01785 capacity pm_folding + macromolecule YOL064C (P32179) | cytoplasm | - | - | -
V_EC_BPNT: BPNT_enzyme concentration (µmol) | macromolecule YOL064C (P32179) [cytoplasm] + 43.7933 fwd efficiency BPNT_enzyme [cytoplasm] → 0.357 compartment density for c [cytoplasm] + 0.357 compartment density for cell [cell] | several | - | MET22 | -
PROD_YOL065C: production reaction for YOL065C (µmol) | 0.013 Ala-tRNA(Ala) [cytoplasm] + 0.768 GTP [cytoplasm] + 1.152 H2O [cytoplasm] + 0.009 Cys-tRNA(Cys) [cytoplasm] + 0.018 Asp-tRNA(Asp) [cytoplasm] + 0.022 Glu-tRNA(Glu) [cytoplasm] + 0.018 Phe-tRNA(Phe) [cytoplasm] + 0.025 Gly-tRNA(Gly) [cytoplasm] + 0.008 His-tRNA(His) [cytoplasm] + 0.022 Ile-tRNA(Ile) [cytoplasm] + 0.024 Lys-tRNA(Lys) [cytoplasm] + 0.045 Leu-tRNA(Leu) [cytoplasm] + 0.003 Met-tRNA(Met) [cytoplasm] + 0.027 Asn-tRNA(Asn) [cytoplasm] + 0.016 Pro-tRNA(Pro) [cytoplasm] + 0.013 Gln-tRNA(Gln) [cytoplasm] + 0.017 Arg-tRNA(Arg) [cytoplasm] + 0.026 Ser-tRNA(Ser) [cytoplasm] + 0.028 Thr-tRNA(Thr) [cytoplasm] + 0.025 Val-tRNA(Val) [cytoplasm] + 0.008 Trp-tRNA(Trp) [cytoplasm] + 0.017 Tyr-tRNA(Tyr) [cytoplasm] + 0.001 Mg(2+) [cytoplasm] + 0.384 ATP [cytoplasm] → 0.013 tRNA(Ala) [cytoplasm] + 0.768 GDP [cytoplasm] + 1.152 phosphate [cytoplasm] + 1.536 H+ [cytoplasm] + 0.009 tRNA(Cys) [cytoplasm] + 0.018 tRNA(Asp) [cytoplasm] + 0.022 tRNA(Glu) [cytoplasm] + 0.018 tRNA(Phe) [cytoplasm] + 0.025 tRNA(Gly) [cytoplasm] + 0.008 tRNA(His) [cytoplasm] + 0.022 tRNA(Ile) [cytoplasm] + 0.024 tRNA(Lys) [cytoplasm] + 0.045 tRNA(Leu) [cytoplasm] + 0.003 tRNA(Met) [cytoplasm] + 0.027 tRNA(Asn) [cytoplasm] + 0.016 tRNA(Pro) [cytoplasm] + 0.013 tRNA(Gln) [cytoplasm] + 0.017 tRNA(Arg) [cytoplasm] + 0.026 tRNA(Ser) [cytoplasm] + 0.028 tRNA(Thr) [cytoplasm] + 0.025 tRNA(Val) [cytoplasm] + 0.008 tRNA(Trp) [cytoplasm] + 0.017 tRNA(Tyr) [cytoplasm] + 0.384 capacity pm_translation [cytoplasm] + 0.384 ADP [cytoplasm] + 0.0192 capacity pm_folding [cytoplasm] + macromolecule YOL065C (Q08227) [endoplasmic reticulum] | several | - | - | -
V_EC_r_3212: r_3212_enzyme concentration (µmol) | macromolecule YOL065C (Q08227) [endoplasmic reticulum] + 80.568 fwd efficiency r_3212_enzyme [cytoplasm] → 0.384 compartment density for er [endoplasmic reticulum] + 0.384 compartment density for cell [cell] | several | - | INP54 | -